One subsystem of Path2Models BMID000000141309, a genome-scale metabolic model of Escherichia coli O157:H7 str. Sakai: 9 reactions and 15 genes.
The model assigns no subsystems; reactions are grouped by the KEGG pathway of their KEGG reaction, so a group may be only a fragment of its pathway. Arrows are two-way because the pipeline did not curate directions.

1. R02601, EC 4.2.1.-, 4.2.1.80
   H2O + 2-Hydroxy-2,4-pentadienoate <=> 4-hydroxy-2-oxopentanoate  (intracellular)
   Genes: ECs0405 or MetaCyc_GJFA_399_MONOMER
   KEGG R02601

2. 4-hydroxy-2-oxopentanoate pyruvate-lyase (acetaldehyde-forming), EC 4.1.3.39
   pyruvate + acetaldehyde <=> 4-hydroxy-2-oxopentanoate  (intracellular)
   Genes: ECs0407 or MetaCyc_GJFA_401_MONOMER
   KEGG R00750

3. acetaldehyde:NAD+ oxidoreductase (CoA-acetylating), EC 1.2.1.10
   H(+) + NADH(2-) + acetyl-CoA(4-) <=> CoA + acetaldehyde + NAD(+)  (intracellular)
   Genes: ECs0406 or ECs1741 or ECs3317 or MetaCyc_GJFA_1992_MONOMER or MetaCyc_GJFA_4431_MONOMER or MetaCyc_GJFA_400_MONOMER
   KEGG R00228

4. biphenyl,NADH2:oxygen oxidoreductase (2,3-hydroxylating), EC 1.14.12.18
   H(+) + NADH(2-) + biphenyl + dioxygen <=> (1S,2R)-3-phenylcyclohexa-3,5-diene-1,2-diol + NAD(+)  (intracellular)
   Genes: ECs3406 or ECs3408
   KEGG R05263

5. biphenyl,NADH:oxygen oxidoreductase (2,3-hydroxylating), EC 1.14.12.18
   H(+) + biphenyl + dioxygen + NADPH <=> (1S,2R)-3-phenylcyclohexa-3,5-diene-1,2-diol + NADP(+)  (intracellular)
   Genes: ECs3406 or ECs3408
   KEGG R05264

6. R05262, EC 1.14.12.18
   H(+) + dioxygen + NADPH + 4-chlorobiphenyl <=> NADP(+) + (1S,2R)-3-(4-chlorophenyl)cyclohexa-3,5-diene-1,2-diol  (intracellular)
   Genes: ECs3406 or ECs3408
   KEGG R05262

7. biphenyl,NADH:oxygen oxidoreductase (2,3-hydroxylating), EC 1.14.12.18
   H(+) + NADH(2-) + dioxygen + 4-chlorobiphenyl <=> (1S,2R)-3-(4-chlorophenyl)cyclohexa-3,5-diene-1,2-diol + NAD(+)  (intracellular)
   Genes: ECs3406 or ECs3408
   KEGG R05261

8. salicylate,NADH:oxygen oxidoreductase (1-hydroxylating, decarboxylating), EC 1.14.13.1
   2 H(+) + NADH(2-) + salicylate + dioxygen <=> CO(2) + catechol + H2O + NAD(+)  (intracellular)
   Genes: ECs3027 or MetaCyc_GJFA_2976_MONOMER
   KEGG R00818

9. R03966, EC 5.3.2.-, 5.3.2.6
   (3E)-2-oxohex-3-enedioate <=> (3E)-2-oxohex-3-enedioate  (intracellular)
   Genes: ECs2064
   KEGG R03966

Subsystem: Dioxin degradation